Organism: Mus musculus
Category: Metabolic
Propagated by homology from PW041152

Description
A triglyceride (TG, triacylglycerol, TAG, or triacylglyceride) is an ester derived from glycerol and three fatty acids. Triglycerides are the main constituents of body fat in humans and other animals, as well as vegetable fat. They are also present in the blood to enable the bidirectional transference of adipose fat and blood glucose from the liver, and are a major component of human skin oils. (Wikipedia) De novo biosynthesis of triglycerides is also known as the phosphatidic acid pathway, and it is mainly associated with the liver and adipose tissue. All membrane-localized enzymes are coloured dark green in the image. First, dihydroxyacetone phosphate (or glycerone phosphate) from glycolysis is used by the cytosolic enzyme glycerol-3-phosphate dehydrogenase [NAD(+)] to synthesize sn-glycerol 3-phosphate. Second, the mitochondrial outer membrane enzyme glycerol-3-phosphate acyltransferase esterifies an acyl-group to the sn-1 position of sn-glycerol 3-phosphate to form 1-acyl-sn-glycerol 3-phosphate (lysophosphatidic acid or LPA). The next three steps are localized to the endoplasmic reticulum membrane. The enzyme 1-acyl-sn-glycerol-3-phosphate acyltransferase converts LPA into phosphatidic acid (1,2-diacyl-sn-glycerol 3-phosphate) by esterifying an acyl-group to the sn-2 position of the glycerol backbone. Next, magnesium-dependent phosphatidate phosphatase catalyzes the conversion of phosphatidic acid into diacylglycerol. Last, the enzyme diacylglycerol O-acyltransferase synthesizes triacylglycerol from diacylglycerol and a fatty acyl-CoA.

Reactions among these elements
1. Dihydroxyacetone phosphate + NADH => Glycerol 3-phosphate + NAD; enzyme: Glycerol-3-phosphate dehydrogenase [NAD(+)], cytoplasmic (Gpd1)
2. Isoeicosanoyl-CoA + Glycerol 3-phosphate => Coenzyme A + LysoPA(i-20:0/0:0); enzyme: Glycerol-3-phosphate acyltransferase (Gpam)
3. LysoPA(i-20:0/0:0) + Anteisopentadecanoyl-CoA => Coenzyme A + PA(i-20:0/a-15:0); enzyme: 1-Acyl-sn-glycerol-3-phosphate acyltransferase (Agpat2)
4. PA(i-20:0/a-15:0) + Water => DG(i-20:0/a-15:0/0:0) + Phosphate; enzyme: Phosphatidate phosphatase (Lpin1)

Proteins
Glycerol-3-phosphate dehydrogenase [NAD(+)], cytoplasmic (Gpd1, P13707)

Metabolites
Anteisopentadecanoyl-CoA; Coenzyme A; DG(i-20:0/a-15:0/0:0); Dihydroxyacetone phosphate; Glycerol 3-phosphate; Hydrogen Ion; Isoeicosanoyl-CoA; LysoPA(i-20:0/0:0); NAD; NADH; PA(i-20:0/a-15:0); Phosphate; TG(i-20:0/a-15:0/16:0); Water

Pathway: De Novo Triacylglycerol Biosynthesis TG(i-20:0/a-15:0/16:0) (PW149403)